TCA cycle I (prokaryotic) in an organism or community that the file does not name
Subsystem of SGB_008 (petemeng/metagenomics-best-practices), a genome-scale metabolic model of an organism or community that the file does not name. It holds 3 reactions and 2 genes.

- ATP + CoA + Succinate <=> Phosphate + ADP + Succinyl-CoA in the cytosol. Succinate:CoA ligase (ADP-forming) (EC 6.2.1.5), encoded by SGB_008__k141_44013_3 and SGB_008__k141_44013_4. KEGG R00405; MetaNetX MNXR104635.
- H+ + ATP + CoA + Itaconate <=> Phosphate + ADP + Itaconyl-CoA in the cytosol. Itaconate:CoA ligase (ADP-forming) (EC 6.2.1.5), encoded by SGB_008__k141_44013_3 and SGB_008__k141_44013_4. KEGG R02404; MetaNetX MNXR100884.
- NAD + 2-Oxoglutarate + CoA => NADH + CO2 + Succinyl-CoA in the cytosol. 2-Oxoglutarate dehydrogenase complex (EC 1.2.1.105), no gene assigned. KEGG R08549; MetaNetX MNXR95655.